# Cardiolipin Biosynthesis CL(a-13:0/a-13:0/a-13:0/19:0) (SMP0350007)

Organism: Homo sapiens
Category: Metabolite Pathway / Metabolic

## Description
Cardiolipin (CL) is an important component of the inner mitochondrial membrane where it constitutes about 20% of the total lipid composition. It is essential for the optimal function of numerous enzymes that are involved in mitochondrial energy metabolism (Wikipedia). Cardiolipin biosynthesis occurs mainly in the mitochondria, but there also exists an alternative synthesis route for CDP-diacylglycerol that takes place in the endoplasmic reticulum. This second route may supplement this pathway. All membrane-localized enzymes are coloured dark green in the image. First, dihydroxyacetone phosphate (or glycerone phosphate) from glycolysis is used by the cytosolic enzyme glycerol-3-phosphate dehydrogenase [NAD(+)] to synthesize sn-glycerol 3-phosphate. Second, the mitochondrial outer membrane enzyme glycerol-3-phosphate acyltransferase esterifies an acyl-group to the sn-1 position of sn-glycerol 3-phosphate to form 1-acyl-sn-glycerol 3-phosphate (lysophosphatidic acid or LPA). Third, the enzyme 1-acyl-sn-glycerol-3-phosphate acyltransferase converts LPA into phosphatidic acid (PA or 1,2-diacyl-sn-glycerol 3-phosphate) by esterifying an acyl-group to the sn-2 position of the glycerol backbone. PA is then transferred to the inner mitochondrial membrane to continue cardiolipin synthesis. Fourth, magnesium-dependent phosphatidate cytidylyltransferase catalyzes the conversion of PA into CDP-diacylglycerol. Fifth, CDP-diacylglycerol--glycerol-3-phosphate 3-phosphatidyltransferase synthesizes phosphatidylglycerophosphate (PGP). Sixth, phosphatidylglycerophosphatase and protein-tyrosine phosphatase dephosphorylates PGP to form phosphatidylglycerol (PG). Last, cardiolipin synthase catalyzes the synthesis of cardiolipin by transferring a phosphatidyl group from a second CDP-diacylglycerol to PG. It requires a divalent metal cation cofactor.

## Reactions among these elements
1. Dihydroxyacetone phosphate + NADH => Glycerol 3-phosphate + NAD; enzyme: Glycerol-3-phosphate dehydrogenase [NAD(+)], cytoplasmic (GPD1)
2. Anteisotridecanoyl-CoA + Glycerol 3-phosphate => Coenzyme A + LysoPA(a-13:0/0:0); enzyme: Glycerol-3-phosphate acyltransferase (GPAM)
3. LysoPA(a-13:0/0:0) + Anteisotridecanoyl-CoA => PA(a-13:0/a-13:0) + Coenzyme A; enzyme: 1-Acyl-sn-glycerol-3-phosphate acyltransferase epsilon (AGPAT5)
4. Cytidine triphosphate + PA(a-13:0/a-13:0) => Pyrophosphate + CDP-DG(a-13:0/a-13:0); enzyme: Phosphatidate cytidylyltransferase 2 (CDS2)
5. CDP-DG(a-13:0/a-13:0) + Glycerol 3-phosphate => PGP(a-13:0/a-13:0) + Cytidine monophosphate; enzyme: CDP-diacylglycerol--glycerol-3-phosphate 3-phosphatidyltransferase, mitochondrial (PGS1)

## Proteins
Glycerol-3-phosphate dehydrogenase [NAD(+)], cytoplasmic (GPD1, P21695); 1-Acyl-sn-glycerol-3-phosphate acyltransferase epsilon (AGPAT5, Q9NUQ2); Phosphatidate cytidylyltransferase 2 (CDS2, O95674); CDP-diacylglycerol--glycerol-3-phosphate 3-phosphatidyltransferase, mitochondrial (PGS1, Q32NB8); Phosphatidylglycerophosphatase and protein-tyrosine phosphatase 1 (PTPMT1, Q8WUK0); Cardiolipin synthase (CRLS1, Q9UJA2); Glycerol-3-phosphate acyltransferase

## Genes in the diagram
GPAM

## Metabolites
Anteisotridecanoyl-CoA; CDP-DG(a-13:0/a-13:0); Coenzyme A; Cytidine monophosphate; Cytidine triphosphate; Dihydroxyacetone phosphate; Glycerol 3-phosphate; Hydrogen Ion; LysoPA(a-13:0/0:0); NAD; NADH; PA(a-13:0/a-13:0); PG(16:0/16:0); PGP(a-13:0/a-13:0); Phosphate; Pyrophosphate; Water

## References
PMID 16678169, PMID 21173190, PMID 22409430, PMID 18238778, PMID 16460752, PMID 24549054, PMID 7772607, PMID 14702039, PMID 17974005